Glyoxylate Metabolism in an organism or community that the file does not name
Subsystem of iG2583_1286 (pascalaldo/bigg_models_data), a genome-scale metabolic model of an organism or community that the file does not name. It holds 4 reactions and 4 genes.

1. glyoxalate carboligase (GLXCL), EC 4.1.1.47
   H+ + 2 Glyoxylate => 2-Hydroxy-3-oxopropanoate + CO2  (cytosol)
   Genes: G2583_0627

2. glycerate kinase (GLYCK), EC 2.7.1.31
   (R)-Glycerate + ATP => H+ + ADP + 3-Phospho-D-glycerate  (cytosol)
   Genes: G2583_0634

3. Glycolate dehydrogenase (NAD) (GLYCLTDx), EC 1.1.1.26, 1.1.1.29, 1.1.1.79
   NADH + H+ + Glyoxylate => Glycolate + NAD+  (cytosol)
   Genes: G2583_4295 or G2583_1291

4. Glycolate dehydrogenase (NADP) (GLYCLTDy), EC 1.1.1.79
   H+ + Glyoxylate + NADPH => Glycolate + NADP+  (cytosol)
   Genes: G2583_1291 or G2583_4295